Cysteine and methionine metabolism in Haemophilus influenzae (strain 10810)
Subsystem of Path2Models BMID000000141564, a genome-scale metabolic model of Haemophilus influenzae (strain 10810). It holds 32 reactions and 28 genes.
The model assigns no subsystems; reactions are grouped by the KEGG pathway of their KEGG reaction, so a group may be only a fragment of its pathway. Arrows are two-way because the pipeline did not curate directions.

1. ATP:L-aspartate 4-phosphotransferase, EC 2.7.2.4
   ATP + L-aspartate(1-) ⇌ 4-phosphonato-L-aspartic acid(2-) + ADP  (intracellular)
   Genes: HIB_01470 or MetaCyc_GHI0_1869_MONOMER
   KEGG R00480

2. L-Aspartate-4-semialdehyde:NADP+ oxidoreductase (phosphorylating), EC 1.2.1.11
   H(+) + 4-phosphonato-L-aspartic acid(2-) + NADPH ⇌ L-aspartate 4-semialdehyde + NADP(+) + phosphate  (intracellular)
   Genes: HIB_07740 or MetaCyc_GHI0_818_MONOMER
   KEGG R02291

3. L-Homoserine:NAD+ oxidoreductase, EC 1.1.1.3
   H(+) + NADH(2-) + L-aspartate 4-semialdehyde ⇌ L-homoserine zwitterion + NAD(+)  (intracellular)
   Genes: HIB_01470
   KEGG R01773

4. L-homoserine:NADP+ oxidoreductase, EC 1.1.1.3
   H(+) + L-aspartate 4-semialdehyde + NADPH ⇌ L-homoserine zwitterion + NADP(+)  (intracellular)
   Genes: HIB_01470
   KEGG R01775

5. Acetyl-CoA:L-homoserine O-acetyltransferase, EC 2.3.1.31
   CoA + O-acetyl-L-homoserine zwitterion ⇌ acetyl-CoA(4-) + L-homoserine zwitterion  (intracellular)
   Genes: HIB_14180 or MetaCyc_GHI0_1471_MONOMER
   KEGG R01776

6. acetyl-CoA:L-serine O-acetyltransferase, EC 2.3.1.30
   CoA + O-acetyl-L-serine zwitterion ⇌ acetyl-CoA(4-) + L-serine  (intracellular)
   Genes: HIB_07340 or MetaCyc_GHI0_766_MONOMER
   KEGG R00586

7. L-Serine hydro-lyase, EC 4.3.1.17
   2-aminoacrylic acid + H2O ⇌ L-serine  (intracellular)
   Genes: HIB_04050
   KEGG R00590

8. L-serine hydro-lyase (adding homocysteine; L-cystathionine-forming), EC 4.2.1.22
   H2O + L-cystathionine dizwitterion ⇌ homocysteine zwitterion + L-serine  (intracellular)
   Genes: MetaCyc_GHI0_1313_MONOMER
   KEGG R01290

9. L-cystathionine L-homocysteine-lyase (deaminating; pyruvate-forming), EC 4.4.1.8
   H2O + L-cystathionine dizwitterion ⇌ homocysteine zwitterion + NH4(+) + pyruvate  (intracellular)
   Genes: HIB_01800 or HIB_12670 or MetaCyc_GHI0_191_MONOMER
   KEGG R01286

10. 5-Methyltetrahydropteroyltri-L-glutamate:L-homocysteine S-methyltransferase, EC 2.1.1.14
   homocysteine zwitterion + 5-methyltetrahydropteroyltri-L-glutamate(4-) ⇌ tetrahydropteroyltri-L-glutamate(4-) + L-methionine zwitterion  (intracellular)
   Genes: HIB_00760 or HIB_18790 or MetaCyc_GHI0_1937_MONOMER
   KEGG R04405

11. ATP:L-methionine S-adenosyltransferase, EC 2.5.1.6
   H2O + ATP + L-methionine zwitterion ⇌ diphosphate(3-) + S-adenosyl-L-methionine + phosphate  (intracellular)
   Genes: HIB_13290 or MetaCyc_GHI0_1381_MONOMER
   KEGG R00177

12. S-Adenosyl-L-methionine:L-homocysteine S-methyltransferase, EC 2.1.1.-, 2.1.1.10
   H(+) + S-adenosyl-L-homocysteine + L-methionine zwitterion ⇌ homocysteine zwitterion + S-adenosyl-L-methionine  (intracellular)
   Genes: HIB_00760 or HIB_18790 or MetaCyc_GHI0_1937_MONOMER
   KEGG R00650

13. S-(5-deoxy-D-ribos-5-yl)-L-homocysteine homocysteine-lyase [(4S)-4,5-dihydroxypentan-2,3-dione-forming], EC 4.4.1.21
   homocysteine zwitterion + (S)-4,5-dihydroxypentane-2,3-dione ⇌ S-(5-deoxy-D-ribos-5-yl)-L-homocysteine zwitterion  (intracellular)
   Genes: HIB_06200 or MetaCyc_GHI0_646_MONOMER
   KEGG R01291

14. S-Adenosyl-L-homocysteine homocysteinylribohydrolase, EC 3.2.2.9
   adenine + S-(5-deoxy-D-ribos-5-yl)-L-homocysteine zwitterion ⇌ S-adenosyl-L-homocysteine + H2O  (intracellular)
   Genes: HIB_13740 or MetaCyc_GHI0_1426_MONOMER
   KEGG R00194

15. O4-succinyl-L-homoserine:hydrogen sulfide S-(3-amino-3-carboxypropyl)transferase, EC 2.5.1.-, 2.5.1.48, 4.2.99.9
   O-succinyl-L-homoserinate(1-) + hydrogen sulfide ⇌ homocysteine zwitterion + succinate(2-)  (intracellular)
   Genes: HIB_00790
   KEGG R01288

16. O-acetyl-L-homoserine acetate-lyase (L-homocysteine forming), EC 2.5.1.49
   H(+) + thioredoxin + trioxidosulfanidosulfate(1-) + O-acetyl-L-homoserine zwitterion ⇌ homocysteine zwitterion + thioredoxin disulfide + acetate + HSO(3)(-)  (intracellular)
   Genes: HIB_00790
   KEGG R02026

17. O3-acetyl-L-serine:hydrogen-sulfide 2-amino-2-carboxyethyltransferase, EC 2.5.1.47, 2.5.1.49, 2.5.1.65, 4.2.99.8
   acetate + L-cysteine zwitterion ⇌ O-acetyl-L-serine zwitterion + hydrogen sulfide  (intracellular)
   Genes: HIB_12610 or MetaCyc_GHI0_1313_MONOMER
   KEGG R00897

18. O3-Acetyl-L-serine acetate-lyase (adding hydrogen sulfide), EC 2.5.1.47, 2.5.1.48
   H(+) + S-sulfo-L-cysteine + acetate ⇌ trioxidosulfanidosulfate(1-) + O-acetyl-L-serine zwitterion  (intracellular)
   Genes: MetaCyc_GHI0_1313_MONOMER
   KEGG R03132

19. L-Cysteine hydrogen-sulfide-lyase (deaminating; pyruvate-forming), EC 4.1.99.1, 4.4.1.1, 4.4.1.8
   H2O + L-cysteine zwitterion ⇌ H(+) + NH4(+) + pyruvate + hydrogen sulfide  (intracellular)
   Genes: HIB_01800 or HIB_12670
   KEGG R00782

20. O-acetyl-L-homoserine:hydrogen sulfide S-(3-amino-3-carboxypropyl)transferase, EC 2.5.1.49, 4.2.99.10, 4.2.99.8
   O-acetyl-L-homoserine zwitterion + hydrogen sulfide ⇌ homocysteine zwitterion + acetate  (intracellular)
   Genes: HIB_00790 or MetaCyc_GHI0_80_MONOMER
   KEGG R01287

21. O-Acetyl-L-homoserine succinate-lyase (adding cysteine), EC 2.5.1.48, 2.5.1.49, 4.2.99.9
   H(+) + acetate + L-cystathionine dizwitterion ⇌ L-cysteine zwitterion + O-acetyl-L-homoserine zwitterion  (intracellular)
   Genes: HIB_00790
   KEGG R03217

22. L-cysteine:2-oxoglutarate aminotransferase, EC 2.6.1.1
   2-oxoglutarate + L-cysteine zwitterion ⇌ 3-mercaptopyruvate + glutamate(1-)  (intracellular)
   Genes: HIB_17970
   KEGG R00896

23. L-Cysteine:2-oxoglutarate aminotransferase, EC 2.6.1.1, 2.6.1.3
   2-oxoglutarate + L-cysteine zwitterion ⇌ 3-mercaptopyruvate + L-glutamate  (intracellular)
   Genes: HIB_17970
   KEGG R00895

24. L-cysteate:2-oxoglutarate aminotransferase, EC 2.6.1.1
   2-oxoglutarate + L-cysteate(1-) ⇌ 3-sulfonatopyruvate(2-) + L-glutamate  (intracellular)
   Genes: HIB_17970 or MetaCyc_GHI0_1851_MONOMER or MetaCyc_GHI0_1319_MONOMER
   KEGG R02433

25. 3-sulfino-L-alanine:2-oxoglutarate aminotransferase, EC 2.6.1.-, 2.6.1.1
   2-oxoglutarate + 3-sulfino-L-alanine ⇌ 3-sulfinyl-pyruvate + L-glutamate  (intracellular)
   Genes: HIB_17970
   KEGG R02619

26. O-Succinyl-L-homoserine succinate-lyase (adding cysteine), EC 2.5.1.48, 4.2.99.9
   H(+) + succinate(2-) + L-cystathionine dizwitterion ⇌ L-cysteine zwitterion + O-succinyl-L-homoserinate(1-)  (intracellular)
   Genes: HIB_00790 or MetaCyc_GHI0_191_MONOMER
   KEGG R03260

27. L-cystathionine cysteine-lyase (deaminating; 2-oxobutanoate-forming), EC 4.4.1.1
   H2O + L-cystathionine dizwitterion ⇌ NH4(+) + 2-oxobutanoate + L-cysteine zwitterion  (intracellular)
   Genes: MetaCyc_GHI0_1313_MONOMER
   KEGG R01001

28. O-Succinyl-L-homoserine succinate-lyase (deaminating; 2-oxobutanoate-forming), EC 2.5.1.48, 4.2.99.9
   H(+) + H2O + O-succinyl-L-homoserinate(1-) ⇌ 2 H(+) + NH4(+) + 2-oxobutanoate + succinate(2-)  (intracellular)
   Genes: HIB_00790
   KEGG R00999

29. L-Cystine L-Cysteine-lyase (deaminating), EC 4.4.1.1, 4.4.1.8
   H2O + L-cystine zwitterion ⇌ NH4(+) + pyruvate + 3-disulfanyl-L-alanine zwitterion  (intracellular)
   Genes: HIB_01800 or HIB_12670
   KEGG R02408

30. 5-Methyltetrahydrofolate:L-homocysteine S-methyltransferase, EC 2.1.1.13, 2.1.1.14
   L-methionine zwitterion + (6S)-5,6,7,8-tetrahydrofolate ⇌ homocysteine zwitterion + 5-methyltetrahydrofolate(2-)  (intracellular)
   Genes: HIB_00760 or HIB_18790
   KEGG R00946

31. Trimethylaminoacetate:L-homosysteine S-methyltransferase, EC 2.1.1.5
   homocysteine zwitterion + betaine ⇌ N,N-dimethylglycine zwitterion + L-methionine zwitterion  (intracellular)
   Genes: HIB_00760 or HIB_18790
   KEGG R02821

32. Methylthioadenosine methylthioribohydrolase, EC 3.2.2.16, 3.2.2.9
   adenine + 5-S-methyl-5-thio-alpha-D-ribofuranose ⇌ 5'-S-methyl-5'-thioadenosine + H2O  (intracellular)
   Genes: HIB_13740
   KEGG R01401

Genes: HIB_01470, MetaCyc_GHI0_1869_MONOMER, HIB_07740, MetaCyc_GHI0_818_MONOMER, HIB_13740, HIB_01800, HIB_12670, MetaCyc_GHI0_191_MONOMER, HIB_00760, HIB_18790, MetaCyc_GHI0_1937_MONOMER, HIB_13290, MetaCyc_GHI0_1381_MONOMER, HIB_06200, MetaCyc_GHI0_646_MONOMER, MetaCyc_GHI0_1426_MONOMER, HIB_00790, HIB_12610, MetaCyc_GHI0_1313_MONOMER, HIB_07340, MetaCyc_GHI0_766_MONOMER, HIB_04050, HIB_17970, MetaCyc_GHI0_1851_MONOMER, MetaCyc_GHI0_1319_MONOMER, HIB_14180, MetaCyc_GHI0_1471_MONOMER, MetaCyc_GHI0_80_MONOMER